One subsystem of CS_bin_22_pep (JianfengLiu1/Biohydrogen_GEMs_iMeta), a genome-scale metabolic model of an organism or community that the file does not name: 4 reactions and 4 genes.
The model file names no subsystems; reactions are grouped by the subsystem or pathway that their identifiers have in BiGG, VMH, KEGG or MetaCyc, so a group may be only a fragment of its pathway.

1. Acetyl CoA C acyltransferase  decanoyl CoA, EC 2.3.1.16
   Acetyl-CoA + Decanoyl CoA ⇌ 3-Oxododecanoyl-CoA + CoA  (cytosol)

2. Acyl CoA dehydrogenase  decanoyl CoA, EC 1.3.99.3
   Decanoyl CoA + NAD+ ⇌ Trans-Dec-2-enoyl-CoA + H+ + NADH  (cytosol)
   Genes: CS_bin_22_GM000012

3. Acyl-CoA dehydrogenase (hexadecanoyl-CoA)
   NAD+ + Palmitoyl-CoA (n-C16:0CoA) ⇌ H+ + Trans-Hexadec-2-enoyl-CoA + NADH  (cytosol)
   Genes: CS_bin_22_GM000012

4. B-ketoacyl synthetase (n-C14:0), EC 2.3.1.41
   Acetyl-CoA + 17 H+ + 6 Malonyl CoA + 12 NADPH → 6 CO2 + 7 CoA + 5 H2O + 12 NADP+ + Tetradecanoate (n-C14:0)  (cytosol)
   Genes: CS_bin_22_GM000395 and CS_bin_22_GM000396 and CS_bin_22_GM000543

Genes: CS_bin_22_GM000012, CS_bin_22_GM000395, CS_bin_22_GM000396, CS_bin_22_GM000543

Subsystem: Lipids